One subsystem of SRR9205675.asm1 (Gibbons-Lab/2021_microbiome_course_data), a genome-scale metabolic model of an organism or community that the file does not name: 5 reactions and 4 genes.
The model file names no subsystems; reactions are grouped by the subsystem or pathway that their identifiers have in BiGG, VMH, KEGG or MetaCyc, so a group may be only a fragment of its pathway.

reaction | equation | compartment | EC | gene rule | PMID
Alpha-glucuronidase, de-branching xylan | H2O + Xylan (4 backbone units, 1 glcur side chain) <=> D-Glucuronate + Xylotetraose | cytosol | - | k141_104_42 | -
Exo-xylosidase | 3 H2O + Xylotetraose <=> 4 D-Xylose | cytosol | - | k141_122_11 or k141_185_164 | -
Exo-xylosidase | 2 H2O + Xylotriose <=> 3 D-Xylose | cytosol | - | k141_122_11 or k141_185_164 | -
Exo-xylosidase | H2O + Xylobiose <=> 2 D-Xylose | cytosol | - | k141_122_11 or k141_185_164 | -
Xylanase (endo-acting) (extracellular) | H2O + Xylan (8 backbone units, 2 glcur side chain) => 2 Xylan (4 backbone units, 1 glcur side chain) | extracellular space | - | k141_104_40 | -

Subsystem: Xylan Metabolism